One subsystem of model_updatedBiggDatabase (BioSystemsUM/bit-analysis), a genome-scale metabolic model of an organism or community that the file does not name: 514 reactions and 1 gene (part 3 of 3).
The model file names no subsystems; reactions are grouped by the subsystem or pathway that their identifiers have in BiGG, VMH, KEGG or MetaCyc, so a group may be only a fragment of its pathway.

- h2o c H2O H2O [cytosol] ⇌ h2o h H2O H2O [chloroplast]. h2o c⇌h2o h, no gene assigned.
- LPS52 L e Periplasmic lipopolysaccharide group O:52 with a long O antigen polysaccharide [extracellular space] → LPS52__L_e_Periplasmic lipopolysaccharide group O:52 with a long O antigen polysaccharide_C995H1767N52O696P4 [outside]. LPS52 L e⇌, no gene assigned.
- LPS40 L e Extracellular lipopolysaccharide group O:40 with a long O antigen polysaccharide [extracellular space] → LPS40__L_e_Extracellular lipopolysaccharide group O:40 with a long O antigen polysaccharide_C1070H1892N77O721P4 [outside]. LPS40 L e⇌, no gene assigned.
- hacolipa e Hepta-acylated core oligosaccharide lipid A (E. coli) [extracellular space] → hacolipa_e_Hepta-acylated core oligosaccharide lipid A (E. coli)_C192H333N2O101P4 [outside]. hacolipa_e⇌, no gene assigned.
- h2o e H2O H2O [extracellular space] ⇌ h2o_e_H2O H2O_H2O [outside]. h2o_e⇌, no gene assigned.
- LPS3 10 ST e Periplasmic lipopolysaccharide group O:3 10 with a short O antigen polysaccharide [extracellular space] → LPS3_10_ST_e_Periplasmic lipopolysaccharide group O:3 10 with a short O antigen polysaccharide_C270H457N2O171P4 [outside]. LPS3 10 ST e⇌, no gene assigned.
- thym e Thymine C5H6N2O2 [extracellular space] → thym_e_Thymine C5H6N2O2_C5H6N2O2 [outside]. thym_e⇌, no gene assigned.
- f6p e D-Fructose 6-phosphate [extracellular space] → f6p_e_D-Fructose 6-phosphate_C6H11O9P [outside]. f6p_e⇌, no gene assigned.
- 4hbz c 4-Hydroxybenzoate [cytosol] ⇌ 4hbz m 4-Hydroxybenzoate [mitochondria]. 4hbz c⇌4hbz m, no gene assigned.
- pe pf 16 0 18 1 r Phosphatidyl ethanolamine(plasmodium,C16:0,C18:1) [endoplasmic reticulum] ⇌ pe pf 16 0 18 1 c Phosphatidyl ethanolamine(plasmodium,C16:0,C18:1) [cytosol]. pe pf 16 0 18 1 r⇌pe pf 16 0 18 1 c, no gene assigned.
- isetac e Isethionic acid [extracellular space] → isetac_e_Isethionic acid_C2H5O4S [outside]. isetac_e⇌, no gene assigned.
- gthox c Oxidized glutathione [cytosol] ⇌ gthox m Oxidized glutathione [mitochondria]. gthox c⇌gthox m, no gene assigned.
- LPS1 3 19 L e Extracellular lipopolysaccharide group O:1 3 19 with a long O antigen polysaccharide [extracellular space] → LPS1_3_19__L_e_Extracellular lipopolysaccharide group O:1 3 19 with a long O antigen polysaccharide_C620H1067N2O446P4 [outside]. LPS1 3 19 L e⇌, no gene assigned.
- glcur1p e D-Glucuronate 1-phosphate [extracellular space] → glcur1p_e_D-Glucuronate 1-phosphate_C6H8O10P [outside]. glcur1p_e⇌, no gene assigned.
- dag pf 18 0 18 2 c Diacylglycerol(plasmodium,C18:0,C18:2) [cytosol] ⇌ dag pf 18 0 18 2 g Diacylglycerol(plasmodium,C18:0,C18:2) [golgi apparatus]. dag pf 18 0 18 2 c⇌dag pf 18 0 18 2 g, no gene assigned.
- LPS6 14 VL e Periplasmic lipopolysaccharide group O:6 14 with a very long O antigen polysaccharide [extracellular space] → LPS6_14_VL_e_Periplasmic lipopolysaccharide group O:6 14 with a very long O antigen polysaccharide_C2770H4992N102O2096P4 [outside]. LPS6 14 VL e⇌, no gene assigned.
- r5p e Alpha-D-Ribose 5-phosphate [extracellular space] → r5p_e_Alpha-D-Ribose 5-phosphate_C5H9O8P [outside]. r5p_e⇌, no gene assigned.
- co2 e CO2 CO2 [extracellular space] ⇌ co2 c CO2 CO2 [cytosol]. co2 e⇌co2 c, no gene assigned.
- LPS65 L e Periplasmic lipopolysaccharide group O:65 with a long O antigen polysaccharide [extracellular space] → LPS65__L_e_Periplasmic lipopolysaccharide group O:65 with a long O antigen polysaccharide_C870H1542N52O596P4 [outside]. LPS65 L e⇌, no gene assigned.
- LPS66 L e Periplasmic lipopolysaccharide group O:66 with a long O antigen polysaccharide [extracellular space] → LPS66__L_e_Periplasmic lipopolysaccharide group O:66 with a long O antigen polysaccharide_C1020H1817N52O721P4 [outside]. LPS66 L e⇌, no gene assigned.
- damp e DAMP C10H12N5O6P [extracellular space] → damp_e_DAMP C10H12N5O6P_C10H12N5O6P [outside]. damp_e⇌, no gene assigned.
- eca4colipa p (enterobacterial common antigen)x4 core oligosaccharide lipid A [periplasm] → eca4colipa e (enterobacterial common antigen)x4 core oligosaccharide lipid A [extracellular space]. eca4colipa p→eca4colipa e, no gene assigned.
- eca4colipa e (enterobacterial common antigen)x4 core oligosaccharide lipid A [extracellular space] → eca4colipa_e_(enterobacterial common antigen)x4 core oligosaccharide lipid A_C272H447N14O160P4 [outside]. eca4colipa_e⇌, no gene assigned.
- LPS17 ST e Extracellular lipopolysaccharide group O:17 with a short O antigen polysaccharide [extracellular space] → LPS17_ST_e_Extracellular lipopolysaccharide group O:17 with a short O antigen polysaccharide_C270H457N2O171P4 [outside]. LPS17 ST e⇌, no gene assigned.
- fe3dhbzs3 p 2-3-dihydroxybenzoylserine trimer-Fe-III [periplasm] + atp c ATP C10H12N5O13P3 [cytosol] + h2o c H2O H2O [cytosol] → pi c Phosphate [cytosol] + adp c ADP C10H12N5O10P2 [cytosol] + h c H+ [cytosol] + fe3dhbzs3 c 2-3-dihydroxybenzoylserine trimer-Fe-III [cytosol]. atp c+h2o c+fe3dhbzs3 p→adp c+h c+pi c+fe3dhbzs3 c, no gene assigned.
- pe pf 18 2 18 2 r Phosphatidyl ethanolamine(plasmodium,C18:2,C18:2) [endoplasmic reticulum] ⇌ pe pf 18 2 18 2 c Phosphatidyl ethanolamine(plasmodium,C18:2,C18:2) [cytosol]. pe pf 18 2 18 2 r⇌pe pf 18 2 18 2 c, no gene assigned.
- LPS13 ST e Periplasmic lipopolysaccharide group O:13 with a short O antigen polysaccharide [extracellular space] → LPS13_ST_e_Periplasmic lipopolysaccharide group O:13 with a short O antigen polysaccharide_C310H542N12O191P4 [outside]. LPS13 ST e⇌, no gene assigned.
- gmp e GMP C10H12N5O8P [extracellular space] → gmp_e_GMP C10H12N5O8P_C10H12N5O8P [outside]. gmp_e⇌, no gene assigned.
- LPS18 ST e Periplasmic lipopolysaccharide group O:18 with a short O antigen polysaccharide [extracellular space] → LPS18_ST_e_Periplasmic lipopolysaccharide group O:18 with a short O antigen polysaccharide_C300H527N7O196P4 [outside]. LPS18 ST e⇌, no gene assigned.
- drib e Deoxyribose C5H10O4 [extracellular space] → drib_e_Deoxyribose C5H10O4_C5H10O4 [outside]. drib_e⇌, no gene assigned.
- nac p Nicotinate [periplasm] → nac c Nicotinate [cytosol]. nac p→nac c, no gene assigned.
- dag pf 16 0 16 0 r Diacylglycerol(plasmodium,C16:0,C16:0) [endoplasmic reticulum] ⇌ dag pf 16 0 16 0 c Diacylglycerol(plasmodium,C16:0,C16:0) [cytosol]. dag pf 16 0 16 0 r⇌dag pf 16 0 16 0 c, no gene assigned.
- dag pf 16 0 16 0 c Diacylglycerol(plasmodium,C16:0,C16:0) [cytosol] ⇌ dag pf 16 0 16 0 g Diacylglycerol(plasmodium,C16:0,C16:0) [golgi apparatus]. dag pf 16 0 16 0 c⇌dag pf 16 0 16 0 g, no gene assigned.
- LPS1 3 19 ST e Periplasmic lipopolysaccharide group O:1 3 19 with a short O antigen polysaccharide [extracellular space] → LPS1_3_19_ST_e_Periplasmic lipopolysaccharide group O:1 3 19 with a short O antigen polysaccharide_C260H447N2O166P4 [outside]. LPS1 3 19 ST e⇌, no gene assigned.
- LPS28ab ST e Periplasmic lipopolysaccharide group O:28ab with a short O antigen polysaccharide [extracellular space] → LPS28ab_ST_e_Periplasmic lipopolysaccharide group O:28ab with a short O antigen polysaccharide_C415H702N37O286P14 [outside]. LPS28ab ST e⇌, no gene assigned.
- LPS28ac ST e Extracellular lipopolysaccharide group O:28ac with a short O antigen polysaccharide [extracellular space] → LPS28ac_ST_e_Extracellular lipopolysaccharide group O:28ac with a short O antigen polysaccharide_C340H597N12O211P4 [outside]. LPS28ac ST e⇌, no gene assigned.
- coa c Coenzyme A [cytosol] ⇌ coa h Coenzyme A [chloroplast]. coa c⇌coa h, no gene assigned.
- LPS51 L e Extracellular lipopolysaccharide group O:51 with a long O antigen polysaccharide [extracellular space] → LPS51__L_e_Extracellular lipopolysaccharide group O:51 with a long O antigen polysaccharide_C1070H1892N77O721P4 [outside]. LPS51 L e⇌, no gene assigned.
- 23ccmp e 2',3'-Cyclic CMP [extracellular space] → 23ccmp_e_2',3'-Cyclic CMP_C9H11N3O7P [outside]. 23ccmp_e⇌, no gene assigned.
- LPS59 L e Periplasmic lipopolysaccharide group O:59 with a long O antigen polysaccharide [extracellular space] → LPS59__L_e_Periplasmic lipopolysaccharide group O:59 with a long O antigen polysaccharide_C870H1542N52O571P4 [outside]. LPS59 L e⇌, no gene assigned.
- LPS17 L e Periplasmic lipopolysaccharide group O:17 with a long O antigen polysaccharide [extracellular space] → LPS17__L_e_Periplasmic lipopolysaccharide group O:17 with a long O antigen polysaccharide_C670H1117N2O471P4 [outside]. LPS17 L e⇌, no gene assigned.
- dimp e DIMP C10H12N4O7P [extracellular space] → dimp_e_DIMP C10H12N4O7P_C10H11N4O7P [outside]. dimp_e⇌, no gene assigned.
- lipoate e Lipoate [extracellular space] ⇌ lipoate c Lipoate [cytosol]. lipoate e⇌lipoate c, no gene assigned.
- lipoate c Lipoate [cytosol] ⇌ lipoate m Lipoate [mitochondria]. lipoate c⇌lipoate m, no gene assigned.
- chol e Choline C5H14NO [extracellular space] → chol_e_Choline C5H14NO_C5H14NO [outside]. chol_e⇌, no gene assigned. Closed in the default model.
- atp e ATP C10H12N5O13P3 [extracellular space] ⇌ atp_e_ATP C10H12N5O13P3_C10H12N5O13P3 [outside]. atp_e⇌, no gene assigned.
- LPS45 L e Periplasmic lipopolysaccharide group O:45 with a long O antigen polysaccharide [extracellular space] → LPS45__L_e_Periplasmic lipopolysaccharide group O:45 with a long O antigen polysaccharide_C1120H1942N27O821P4 [outside]. LPS45 L e⇌, no gene assigned.
- LPS13 L e Extracellular lipopolysaccharide group O:13 with a long O antigen polysaccharide [extracellular space] → LPS13__L_e_Extracellular lipopolysaccharide group O:13 with a long O antigen polysaccharide_C870H1542N52O571P4 [outside]. LPS13 L e⇌, no gene assigned.
- feroxG p Ferrioxamine-G [periplasm] ⇌ feroxG c Ferrioxamine-G [cytosol]. feroxG p⇌feroxG c, no gene assigned.
- LPS66 ST e Extracellular lipopolysaccharide group O:66 with a short O antigen polysaccharide [extracellular space] → LPS66_ST_e_Extracellular lipopolysaccharide group O:66 with a short O antigen polysaccharide_C340H597N12O221P4 [outside]. LPS66 ST e⇌, no gene assigned.
- LPS62 ST e Periplasmic lipopolysaccharide group O:62 with a short O antigen polysaccharide [extracellular space] → LPS62_ST_e_Periplasmic lipopolysaccharide group O:62 with a short O antigen polysaccharide_C340H582N12O211P4 [outside]. LPS62 ST e⇌, no gene assigned.
- remnant1 p Residual-atoms-of-reaction-DMBZIDSYN [periplasm] ⇌ remnant1 c Residual-atoms-of-reaction-DMBZIDSYN [cytosol]. remnant1 p⇌remnant1 c, no gene assigned.
- LPS41 L e Periplasmic lipopolysaccharide group O:41 with a very long O antigen polysaccharide [extracellular space] → LPS41__L_e_Periplasmic lipopolysaccharide group O:41 with a very long O antigen polysaccharide_C870H1542N52O571P4 [outside]. LPS41 L e⇌, no gene assigned.
- 4hoxpac e 4 Hydroxyphenylacetic acid C8H8O3 [extracellular space] → 4hoxpac_e_4 Hydroxyphenylacetic acid C8H8O3_C8H8O3 [outside]. 4hoxpac_e⇌, no gene assigned.
- lnlc e Linoleic acid (all cis C18:2) n-6 [extracellular space] → lnlc_e_Linoleic acid (all cis C18:2) n-6_C18H31O2 [outside]. lnlc_e⇌, no gene assigned. Closed in the default model.
- LPS62 L e Extracellular lipopolysaccharide group O:62 with a long O antigen polysaccharide [extracellular space] → LPS62__L_e_Extracellular lipopolysaccharide group O:62 with a long O antigen polysaccharide_C1020H1742N52O671P4 [outside]. LPS62 L e⇌, no gene assigned.
- dag pf 20 4 18 0 c Diacylglycerol(plasmodium,C20:4,C18:0) [cytosol] ⇌ dag pf 20 4 18 0 g Diacylglycerol(plasmodium,C20:4,C18:0) [golgi apparatus]. dag pf 20 4 18 0 c⇌dag pf 20 4 18 0 g, no gene assigned.
- g6p e D-Glucose 6-phosphate [extracellular space] → g6p_e_D-Glucose 6-phosphate_C6H11O9P [outside]. g6p_e⇌, no gene assigned.
- pchol pf 18 2 18 2 c Phosphatidyl choline(plasmodium,C18:2,C18:2) [cytosol] ⇌ pchol pf 18 2 18 2 g Phosphatidyl choline(plasmodium,C18:2,C18:2) [golgi apparatus]. pchol pf 18 2 18 2 c⇌pchol pf 18 2 18 2 g, no gene assigned.
- salchsx p Salmochelin-SX [periplasm] ⇌ salchsx c Salmochelin-SX [cytosol]. salchsx p⇌salchsx c, no gene assigned.
- LPS28ab L e Periplasmic lipopolysaccharide group O:28ab with a long O antigen polysaccharide [extracellular space] → LPS28ab__L_e_Periplasmic lipopolysaccharide group O:28ab with a long O antigen polysaccharide_C1395H2342N177O1046P54 [outside]. LPS28ab L e⇌, no gene assigned.
- arachd e Arachidonic acid [extracellular space] ⇌ arachd c Arachidonic acid [cytosol]. arachd e⇌arachd c, no gene assigned.
- chol e Choline C5H14NO [extracellular space] → chol c Choline C5H14NO [cytosol]. chol e→chol c, no gene assigned.
- pchol pf 18 1 18 2 c Phosphatidyl choline(plasmodium,C18:1,C18:2) [cytosol] ⇌ pchol pf 18 1 18 2 g Phosphatidyl choline(plasmodium,C18:1,C18:2) [golgi apparatus]. pchol pf 18 1 18 2 c⇌pchol pf 18 1 18 2 g, no gene assigned.
- uLa4n c Undecaprenyl phosphate-4-amino-4-deoxy-L-arabinose [cytosol] → uLa4n p Undecaprenyl phosphate-4-amino-4-deoxy-L-arabinose [periplasm]. uLa4n c→uLa4n p, no gene assigned.
- taur e Taurine C2H7NO3S [extracellular space] → taur_e_Taurine C2H7NO3S_C2H7NO3S [outside]. taur_e⇌, no gene assigned.
- o2 l O2 O2 [lysosome] ⇌ o2 c O2 O2 [cytosol]. o2 l⇌o2 c, no gene assigned.
- co2 e CO2 CO2 [extracellular space] ⇌ co2_e_CO2 CO2_CO2 [outside]. co2_e⇌, no gene assigned.
- cmp e CMP C9H12N3O8P [extracellular space] → cmp_e_CMP C9H12N3O8P_C9H12N3O8P [outside]. cmp_e⇌, no gene assigned.
- dag pf 18 0 16 0 c Diacylglycerol(plasmodium,C18:0,C16:0) [cytosol] ⇌ dag pf 18 0 16 0 g Diacylglycerol(plasmodium,C18:0,C16:0) [golgi apparatus]. dag pf 18 0 16 0 c⇌dag pf 18 0 16 0 g, no gene assigned.
- dmpp h Dimethylallyl diphosphate [chloroplast] ⇌ dmpp c Dimethylallyl diphosphate [cytosol]. dmpp h⇌dmpp c, no gene assigned.
- LPS3 10 VL e Extracellular lipopolysaccharide group O:3 10 with a very long O antigen polysaccharide [extracellular space] → LPS3_10_VL_e_Extracellular lipopolysaccharide group O:3 10 with a very long O antigen polysaccharide_C2170H3592N2O1596P4 [outside]. LPS3 10 VL e⇌, no gene assigned.
- leu L c L-Leucine [cytosol] + ala L e L-Alanine [extracellular space] ⇌ leu L e L-Leucine [extracellular space] + ala L c L-Alanine [cytosol]. leu L c+ala L e⇌ala L c+leu L e, no gene assigned.
- met L c L-Methionine [cytosol] + ala L e L-Alanine [extracellular space] ⇌ met L e L-Methionine [extracellular space] + ala L c L-Alanine [cytosol]. met L c+ala L e⇌ala L c+met L e, no gene assigned.
- ile L c L-Isoleucine [cytosol] + ala L e L-Alanine [extracellular space] ⇌ ala L c L-Alanine [cytosol] + ile L e L-Isoleucine [extracellular space]. ile L c+ala L e⇌ala L c+ile L e, no gene assigned.
- leu L c L-Leucine [cytosol] + ile L e L-Isoleucine [extracellular space] ⇌ ile L c L-Isoleucine [cytosol] + leu L e L-Leucine [extracellular space]. leu L c+ile L e⇌ile L c+leu L e, no gene assigned.
- ile L c L-Isoleucine [cytosol] + met L e L-Methionine [extracellular space] ⇌ met L c L-Methionine [cytosol] + ile L e L-Isoleucine [extracellular space]. ile L c+met L e⇌met L c+ile L e, no gene assigned.
- met L e L-Methionine [extracellular space] + leu L c L-Leucine [cytosol] ⇌ leu L e L-Leucine [extracellular space] + met L c L-Methionine [cytosol]. leu L c+met L e⇌met L c+leu L e, no gene assigned.
- LPS28ac VL e Extracellular lipopolysaccharide group O:28ac with a very long O antigen polysaccharide [extracellular space] → LPS28ac_VL_e_Extracellular lipopolysaccharide group O:28ac with a very long O antigen polysaccharide_C3570H6392N202O2396P4 [outside]. LPS28ac VL e⇌, no gene assigned.
- tmao e Trimethylamine N-oxide [extracellular space] → tmao_e_Trimethylamine N-oxide_C3H9NO [outside]. tmao_e⇌, no gene assigned.
- LPS28ab VL e Extracellular lipopolysaccharide group O:28ab with a very long O antigen polysaccharide [extracellular space] → LPS28ab_VL_e_Extracellular lipopolysaccharide group O:28ab with a very long O antigen polysaccharide_C5070H8492N702O3896P204 [outside]. LPS28ab VL e⇌, no gene assigned.
- rnam e N Ribosylnicotinamide C11H15N2O5 [extracellular space] → rnam p N Ribosylnicotinamide C11H15N2O5 [periplasm]. rnam e→rnam p, no gene assigned.
- cmp c CMP C9H12N3O8P [cytosol] ⇌ cmp h CMP C9H12N3O8P [chloroplast]. cmp c⇌cmp h, no gene assigned.
- glu L c L-Glutamate [cytosol] ⇌ glu L h L-Glutamate [chloroplast]. glu L c⇌glu L h, no gene assigned.
- thrp e L-Threonine O-3-phosphate [extracellular space] → thrp_e_L-Threonine O-3-phosphate_C4H8NO6P [outside]. thrp_e⇌, no gene assigned.
- rnam e N Ribosylnicotinamide C11H15N2O5 [extracellular space] → rnam_e_N Ribosylnicotinamide C11H15N2O5_C11H15N2O5 [outside]. rnam_e⇌, no gene assigned.
- LPS8 L e Extracellular lipopolysaccharide group O:8 with a long O antigen polysaccharide [extracellular space] → LPS8__L_e_Extracellular lipopolysaccharide group O:8 with a long O antigen polysaccharide_C970H1692N2O671P4 [outside]. LPS8 L e⇌, no gene assigned.
- LPS9 L e Extracellular lipopolysaccharide group O:9 with a long O antigen polysaccharide [extracellular space] → LPS9__L_e_Extracellular lipopolysaccharide group O:9 with a long O antigen polysaccharide_C770H1317N2O521P4 [outside]. LPS9 L e⇌, no gene assigned.
- 23cump e 2',3'-Cyclic UMP [extracellular space] → 23cump_e_2',3'-Cyclic UMP_C9H10N2O8P [outside]. 23cump_e⇌, no gene assigned.
- 5mdr1p c 5-Methylthio-5-deoxy-D-ribose 1-phosphate [cytosol] → 5mdr1p_c_5-Methylthio-5-deoxy-D-ribose 1-phosphate_C6H11O7PS [outside]. 5mdr1p_c⇌, no gene assigned.
- h2o2 c Hydrogen peroxide [cytosol] ⇌ h2o2 h Hydrogen peroxide [chloroplast]. h2o2 c⇌h2o2 h, no gene assigned.
- adp e ADP C10H12N5O10P2 [extracellular space] ⇌ adp_e_ADP C10H12N5O10P2_C10H12N5O10P2 [outside]. adp_e⇌, no gene assigned.
- eca4colipamin_p_Enterobacterial-common-antigen-x4-minimal core-oligosaccharide-lipid-A [periplasm] → eca4colipamin_e_Enterobacterial-common-antigen-x4-minimal core-oligosaccharide-lipid-A [extracellular space]. eca4colipamin p→eca4colipamin e, no gene assigned.
- dag pf 18 0 18 1 c Diacylglycerol(plasmodium,C18:0,C18:1) [cytosol] ⇌ dag pf 18 0 18 1 g Diacylglycerol(plasmodium,C18:0,C18:1) [golgi apparatus]. dag pf 18 0 18 1 c⇌dag pf 18 0 18 1 g, no gene assigned.
- LPS66 VL e Extracellular lipopolysaccharide group O:66 with a very long O antigen polysaccharide [extracellular space] → LPS66_VL_e_Extracellular lipopolysaccharide group O:66 with a very long O antigen polysaccharide_C3570H6392N202O2596P4 [outside]. LPS66 VL e⇌, no gene assigned.
- Lpipecol e L-pipecolic acid; piperidine-2-carboxylic acid [extracellular space] ⇌ Lpipecol_e_L-pipecolic acid; piperidine-2-carboxylic acid_C6H11NO2 [outside]. Lpipecol_e⇌, no gene assigned.
- acgam1p e N-Acetyl-D-glucosamine 1-phosphate [extracellular space] → acgam1p_e_N-Acetyl-D-glucosamine 1-phosphate_C8H14NO9P [outside]. acgam1p_e⇌, no gene assigned.
- o2s c Superoxide anion [cytosol] ⇌ o2s l Superoxide anion [lysosome]. o2s c⇌o2s l, no gene assigned.
- malt e Maltose C12H22O11 [extracellular space] → malt_e_Maltose C12H22O11_C12H22O11 [outside]. malt_e⇌, no gene assigned.
- cholp c Choline phosphate C5H13NO4P [cytosol] ⇌ cholp g Choline phosphate C5H13NO4P [golgi apparatus]. cholp c⇌cholp g, no gene assigned.
- gal bD e Beta D-Galactose [extracellular space] → gal_bD_e_Beta D-Galactose_C6H12O6 [outside]. gal bD e⇌, no gene assigned.
- ttdcea e Tetradecenoate (n-C14:1) [extracellular space] → ttdcea_e_Tetradecenoate (n-C14:1)_C14H25O2 [outside]. ttdcea_e⇌, no gene assigned.
- dag pf 16 0 18 0 c Diacylglycerol(plasmodium,C16:0,C18:0) [cytosol] ⇌ dag pf 16 0 18 0 g Diacylglycerol(plasmodium,C16:0,C18:0) [golgi apparatus]. dag pf 16 0 18 0 c⇌dag pf 16 0 18 0 g, no gene assigned.
- LPS8 ST e Extracellular lipopolysaccharide group O:8 with a short O antigen polysaccharide [extracellular space] → LPS8_ST_e_Extracellular lipopolysaccharide group O:8 with a short O antigen polysaccharide_C330H572N2O211P4 [outside]. LPS8 ST e⇌, no gene assigned.
- LPS9 46 27 L p Periplasmic lipopolysaccharide group O:9 46 27 with a long O antigen polysaccharide [periplasm] → LPS9_46_27__L_p_Periplasmic lipopolysaccharide group O:9 46 27 with a long O antigen polysaccharide_C770H1317N2O521P4 [outside]. LPS9 46 27 L p⇌, no gene assigned.
- coa c Coenzyme A [cytosol] ⇌ coa m Coenzyme A [mitochondria]. coa c⇌coa m, no gene assigned.
- LPS53 VL e Extracellular lipopolysaccharide group O:53 with a short O antigen polysaccharide [extracellular space] → LPS53_VL_e_Extracellular lipopolysaccharide group O:53 with a short O antigen polysaccharide_C2970H5292N202O1996P4 [outside]. LPS53 VL e⇌, no gene assigned.
- gam6p e D-Glucosamine 6-phosphate [extracellular space] → gam6p_e_D-Glucosamine 6-phosphate_C6H13NO8P [outside]. gam6p_e⇌, no gene assigned.
- dag pf 18 1 18 1 r Diacylglycerol(plasmodium,C18:1,C18:1) [endoplasmic reticulum] ⇌ dag pf 18 1 18 1 c Diacylglycerol(plasmodium,C18:1,C18:1) [cytosol]. dag pf 18 1 18 1 r⇌dag pf 18 1 18 1 c, no gene assigned.
- dag pf 18 1 18 1 c Diacylglycerol(plasmodium,C18:1,C18:1) [cytosol] ⇌ dag pf 18 1 18 1 g Diacylglycerol(plasmodium,C18:1,C18:1) [golgi apparatus]. dag pf 18 1 18 1 c⇌dag pf 18 1 18 1 g, no gene assigned.
- man6p e D-Mannose 6-phosphate [extracellular space] → man6p_e_D-Mannose 6-phosphate_C6H11O9P [outside]. man6p_e⇌, no gene assigned.
- pe pf 16 0 16 0 r Phosphatidyl ethanolamine(plasmodium,C16:0,C16:0) [endoplasmic reticulum] ⇌ pe pf 16 0 16 0 c Phosphatidyl ethanolamine(plasmodium,C16:0,C16:0) [cytosol]. pe pf 16 0 16 0 r⇌pe pf 16 0 16 0 c, no gene assigned.
- LPS44 VL e Extracellular lipopolysaccharide group O:44 with a very long O antigen polysaccharide [extracellular space] → LPS44_VL_e_Extracellular lipopolysaccharide group O:44 with a very long O antigen polysaccharide_C3370H5992N202O2796P4 [outside]. LPS44 VL e⇌, no gene assigned.
- g1p e D-Glucose 1-phosphate [extracellular space] → g1p_e_D-Glucose 1-phosphate_C6H11O9P [outside]. g1p_e⇌, no gene assigned.
- cgly e Cys Gly C5H10N2O3S [extracellular space] → cgly_e_Cys Gly C5H10N2O3S_C5H10N2O3S [outside]. cgly_e⇌, no gene assigned.
- pail345p pf 16 0 18 1 c Phosphatidylinositol 3,4,5-trisphosphate(plasmodium,C16:0,C18:1) [cytosol] → pail345p_pf_16_0_18_1_c_Phosphatidylinositol 3,4,5-trisphosphate(plasmodium,C16:0,C18:1)_C43H77O22P4 [outside]. pail345p pf 16 0 18 1 c⇌, no gene assigned.
- adp c ADP C10H12N5O10P2 [cytosol] ⇌ adp h ADP C10H12N5O10P2 [chloroplast]. adp c⇌adp h, no gene assigned.
- ppal c Propanal [cytosol] ⇌ ppal p Propanal [periplasm]. ppal c⇌ppal p, no gene assigned.
- ser L c L-Serine [cytosol] ⇌ ser L m L-Serine [mitochondria]. ser L c⇌ser L m, no gene assigned.
- o2s e Superoxide anion [extracellular space] → o2s_e_Superoxide anion_O2 [outside]. o2s_e⇌, no gene assigned.
- ddca e Dodecanoate (n-C12:0) [extracellular space] → ddca_e_Dodecanoate (n-C12:0)_C12H23O2 [outside]. ddca_e⇌, no gene assigned.
- lipa cold p Cold adapted KDO(2)-lipid (A) [periplasm] → lipa cold e Cold adapted KDO(2)-lipid (A) [extracellular space]. lipa cold p→lipa cold e, no gene assigned.
- lipa cold e Cold adapted KDO(2)-lipid (A) [extracellular space] → lipa_cold_e_Cold adapted KDO(2)-lipid (A)_C114H202N2O39P2 [outside]. lipa cold e⇌, no gene assigned.
- LPS9 46 27 ST p Periplasmic lipopolysaccharide group O:9 46 27 with a short O antigen polysaccharide [periplasm] → LPS9_46_27_ST_p_Periplasmic lipopolysaccharide group O:9 46 27 with a short O antigen polysaccharide_C290H497N2O181P4 [outside]. LPS9 46 27 ST p⇌, no gene assigned.
- LPS63 L e Periplasmic lipopolysaccharide group O:63 with a long O antigen polysaccharide [extracellular space] → LPS63__L_e_Periplasmic lipopolysaccharide group O:63 with a long O antigen polysaccharide_C1070H1892N77O696P4 [outside]. LPS63 L e⇌, no gene assigned.
- xmp e Xanthosine 5'-phosphate [extracellular space] → xmp_e_Xanthosine 5'-phosphate_C10H11N4O9P [outside]. xmp_e⇌, no gene assigned.
- frdp c Farnesyl diphosphate [cytosol] ⇌ frdp m Farnesyl diphosphate [mitochondria]. frdp c⇌frdp m, no gene assigned.
- dha p Dihydroxyacetone [periplasm] ⇌ dha c Dihydroxyacetone [cytosol]. dha p⇌dha c, no gene assigned.
- dha e Dihydroxyacetone [extracellular space] ⇌ dha c Dihydroxyacetone [cytosol]. dha e⇌dha c, encoded by WP_004572853.
- glyc c Glycerol [cytosol] ⇌ glyc h Glycerol [chloroplast]. glyc c⇌glyc h, no gene assigned.
- LPS4 VL e Periplasmic lipopolysaccharide group O:XX with a very long O antigen polysaccharide [extracellular space] → LPS4_VL_e_Periplasmic lipopolysaccharide group O:XX with a very long O antigen polysaccharide_C2570H4392N2O1796P4 [outside]. LPS4 VL e⇌, no gene assigned.
- pe pf 18 1 18 2 r Phosphatidyl ethanolamine(plasmodium,C18:1,C18:2) [endoplasmic reticulum] ⇌ pe pf 18 1 18 2 c Phosphatidyl ethanolamine(plasmodium,C18:1,C18:2) [cytosol]. pe pf 18 1 18 2 r⇌pe pf 18 1 18 2 c, no gene assigned.
- LPS7 VL e Periplasmic lipopolysaccharide group O:7 with a very long O antigen polysaccharide [extracellular space] → LPS7_VL_e_Periplasmic lipopolysaccharide group O:7 with a very long O antigen polysaccharide_C2770H4992N102O2096P4 [outside]. LPS7 VL e⇌, no gene assigned.
- o2 c O2 O2 [cytosol] ⇌ o2 h O2 O2 [chloroplast]. o2 c⇌o2 h, no gene assigned.
- tcb e Tricarballylate [extracellular space] → tcb p Tricarballylate [periplasm]. tcb e→tcb p, no gene assigned.
- so2 e Sulfur dioxide [extracellular space] → so2_e_Sulfur dioxide_O2S [outside]. so2_e⇌, no gene assigned.
- cynt e Cyanate [extracellular space] → cynt e Cyanate CNO [outside]. cynt_e⇌, no gene assigned.
- LPS56 L p Periplasmic lipopolysaccharide group O:56 with a long O antigen polysaccharide [periplasm] → LPS56__L_p_Periplasmic lipopolysaccharide group O:56 with a long O antigen polysaccharide_C920H1667N77O521P4 [outside]. LPS56 L p⇌, no gene assigned.
- 5aop c 5-Amino-4-oxopentanoate [cytosol] ⇌ 5aop h 5-Amino-4-oxopentanoate [chloroplast]. 5aop c⇌5aop h, no gene assigned.
- LPS47 VL e Extracellular lipopolysaccharide group O:47 with a very long O antigen polysaccharide [extracellular space] → LPS47_VL_e_Extracellular lipopolysaccharide group O:47 with a very long O antigen polysaccharide_C2870H5492N302O1796P4 [outside]. LPS47 VL e⇌, no gene assigned.
- chitob e Chitobiose C16H28N2O11 [extracellular space] → chitob_e_Chitobiose C16H28N2O11_C16H28N2O11 [outside]. chitob_e⇌, no gene assigned. Closed in the default model.
- lipa p KDO(2)-lipid (A) [periplasm] → lipa e KDO(2)-lipid (A) [extracellular space]. lipa p→lipa e, no gene assigned.
- lipa e KDO(2)-lipid (A) [extracellular space] → lipa_e_KDO(2)-lipid (A)_C110H196N2O39P2 [outside]. lipa_e⇌, no gene assigned.
- gua p Guanine [periplasm] ⇌ gua c Guanine [cytosol]. gua p⇌gua c, no gene assigned.
- lnlc e Linoleic acid (all cis C18:2) n-6 [extracellular space] ⇌ lnlc c Linoleic acid (all cis C18:2) n-6 [cytosol]. lnlc e⇌lnlc c, no gene assigned.
- dcmp e DCMP C9H12N3O7P [extracellular space] → dcmp_e_DCMP C9H12N3O7P_C9H12N3O7P [outside]. dcmp_e⇌, no gene assigned.
- dol11manp c Dolichylphosphate(11subunits)D-mannose [cytosol] → dol11manp r Dolichylphosphate(11subunits)D-mannose [endoplasmic reticulum]. dol11manp c→dol11manp r, no gene assigned.
- LPS60 ST e Periplasmic lipopolysaccharide group O:60 with a short O antigen polysaccharide [extracellular space] → LPS60_ST_e_Periplasmic lipopolysaccharide group O:60 with a short O antigen polysaccharide_C305H537N12O191P4 [outside]. LPS60 ST e⇌, no gene assigned.
- LPS57 L e Extracellular lipopolysaccharide group O:57 with a long O antigen polysaccharide [extracellular space] → LPS57__L_e_Extracellular lipopolysaccharide group O:57 with a long O antigen polysaccharide_C1020H1817N52O671P4 [outside]. LPS57 L e⇌, no gene assigned.
- 4abz e 4-Aminobenzoate [extracellular space] → 4abz c 4-Aminobenzoate [cytosol]. 4abz c←4abz e, no gene assigned.
- 12dgr160 p 1,2-Diacyl-sn-glycerol (dihexadecanoyl, n-C16:0) [periplasm] → 12dgr160 c 1,2-Diacyl-sn-glycerol (dihexadecanoyl, n-C16:0) [cytosol]. 12dgr160 p→12dgr160 c, no gene assigned.
- pydam p Pyridoxamine [periplasm] → pydam c Pyridoxamine [cytosol]. pydam p→pydam c, no gene assigned.
- LPS43 L e Periplasmic lipopolysaccharide group O:43 with a long O antigen polysaccharide [extracellular space] → LPS43__L_e_Periplasmic lipopolysaccharide group O:43 with a long O antigen polysaccharide_C1020H1817N52O696P4 [outside]. LPS43 L e⇌, no gene assigned.
- kdo2lipid4 p KDO(2)-lipid IV(A) [periplasm] → kdo2lipid4 e KDO(2)-lipid IV(A) [extracellular space]. kdo2lipid4 p→kdo2lipid4 e, no gene assigned.
- kdo2lipid4 e KDO(2)-lipid IV(A) [extracellular space] → kdo2lipid4_e_KDO(2)-lipid IV(A)_C84H148N2O37P2 [outside]. kdo2lipid4_e⇌, no gene assigned.
- amet c S-Adenosyl-L-methionine [cytosol] ⇌ amet h S-Adenosyl-L-methionine [chloroplast]. amet c⇌amet h, no gene assigned.
- dag pf 18 1 18 0 c Diacylglycerol(plasmodium,C18:1,C18:0) [cytosol] ⇌ dag pf 18 1 18 0 g Diacylglycerol(plasmodium,C18:1,C18:0) [golgi apparatus]. dag pf 18 1 18 0 c⇌dag pf 18 1 18 0 g, no gene assigned.
- dag pf 18 2 18 2 r Diacylglycerol(plasmodium,C18:2,C18:2) [endoplasmic reticulum] ⇌ dag pf 18 2 18 2 c Diacylglycerol(plasmodium,C18:2,C18:2) [cytosol]. dag pf 18 2 18 2 r⇌dag pf 18 2 18 2 c, no gene assigned.
- dag pf 18 2 18 2 c Diacylglycerol(plasmodium,C18:2,C18:2) [cytosol] ⇌ dag pf 18 2 18 2 g Diacylglycerol(plasmodium,C18:2,C18:2) [golgi apparatus]. dag pf 18 2 18 2 c⇌dag pf 18 2 18 2 g, no gene assigned.
- LPS60 L e Extracellular lipopolysaccharide group O:60 with a long O antigen polysaccharide [extracellular space] → LPS60__L_e_Extracellular lipopolysaccharide group O:60 with a long O antigen polysaccharide_C845H1517N52O571P4 [outside]. LPS60 L e⇌, no gene assigned.
- gtp e GTP C10H12N5O14P3 [extracellular space] → gtp_e_GTP C10H12N5O14P3_C10H12N5O14P3 [outside]. gtp_e⇌, no gene assigned.
- glyc c Glycerol [cytosol] ⇌ glyc m Glycerol [mitochondria]. glyc c⇌glyc m, no gene assigned.
- enlipa p Phosphoethanolamine KDO(2)-lipid (A) [periplasm] → enlipa e Phosphoethanolamine KDO(2)-lipid (A) [extracellular space]. enlipa p→enlipa e, no gene assigned.
- enlipa e Phosphoethanolamine KDO(2)-lipid (A) [extracellular space] → enlipa_e_Phosphoethanolamine KDO(2)-lipid (A)_C112H202N3O42P3 [outside]. enlipa_e⇌, no gene assigned.
- thymd e Thymidine C10H14N2O5 [extracellular space] → thymd_e_Thymidine C10H14N2O5_C10H14N2O5 [outside]. thymd_e⇌, no gene assigned.
- fe3dhbzs e Ferric 2,3-dihydroxybenzoylserine [extracellular space] → fe3dhbzs_e_Ferric 2,3-dihydroxybenzoylserine_C10H10NO6Fe [outside]. fe3dhbzs_e⇌, no gene assigned.
- LPS50 VL e Periplasmic lipopolysaccharide group O:50 with a very long O antigen polysaccharide [extracellular space] → LPS50_VL_e_Periplasmic lipopolysaccharide group O:50 with a very long O antigen polysaccharide_C3570H6392N202O2396P4 [outside]. LPS50 VL e⇌, no gene assigned.
- 3amp e 3 AMP C10H12N5O7P [extracellular space] → 3amp_e_3 AMP C10H12N5O7P_C10H12N5O7P [outside]. 3amp_e⇌, no gene assigned.
- dag pf 20 4 20 4 c Diacylglycerol(plasmodium,C20:4,C20:4) [cytosol] ⇌ dag pf 20 4 20 4 g Diacylglycerol(plasmodium,C20:4,C20:4) [golgi apparatus]. dag pf 20 4 20 4 c⇌dag pf 20 4 20 4 g, no gene assigned.
- LPS16 VL e Extracellular lipopolysaccharide group O:16 with a very long O antigen polysaccharide [extracellular space] → LPS16_VL_e_Extracellular lipopolysaccharide group O:16 with a very long O antigen polysaccharide_C3570H6392N202O2396P4 [outside]. LPS16 VL e⇌, no gene assigned.
- h2o c H2O H2O [cytosol] ⇌ h2o g H2O H2O [golgi apparatus]. h2o c⇌h2o g, no gene assigned.
- 5aop c 5-Amino-4-oxopentanoate [cytosol] ⇌ 5aop m 5-Amino-4-oxopentanoate [mitochondria]. 5aop c⇌5aop m, no gene assigned.
- LPS58 VL e Extracellular lipopolysaccharide group O:58 with a very long O antigen polysaccharide [extracellular space] → LPS58_VL_e_Extracellular lipopolysaccharide group O:58 with a very long O antigen polysaccharide_C3370H5892N402O1896P4 [outside]. LPS58 VL e⇌, no gene assigned.

Subsystem: Transport